Pathway: Butanoate metabolism - Mycobacterium tuberculosis BT1
KEGG pathway mtut00650
Organism: Mycobacterium tuberculosis BT1 (Prokaryotes > Bacteria > Actinomycetota > Mycobacterium)
The steps and any description are KEGG's general ones. This genome's genes are matched to them by orthology.
Class: Metabolism > Carbohydrate metabolism

Reactions
- Acetyl-CoA <=> Acetoacetyl-CoA. 2 Acetyl-CoA <=> CoA + Acetoacetyl-CoA (R00238, EC 2.3.1.9). Catalysed by acetyl-CoA C-acetyltransferase: fadA2 (HKBT1_0260), fadA (HKBT1_0902), HKBT1_0962, fadA3 (HKBT1_1135), fadA4 (HKBT1_1407), HKBT1_1956, ltp3 (HKBT1_3724).
- Succinate <=> Fumarate. Quinone + Succinate <=> Hydroquinone + Fumarate (R02164, EC 1.3.5.1). Catalysed by succinate dehydrogenase flavoprotein subunit: HKBT1_0265, sdhA (HKBT1_3498); succinate dehydrogenase iron-sulfur subunit: HKBT1_0264, sdhB (HKBT1_3499); succinate dehydrogenase cytochrome b subunit: sdhC (HKBT1_3496); succinate dehydrogenase membrane anchor subunit: sdhD (HKBT1_3497); succinate dehydrogenase flavoprotein subunit: frdA (HKBT1_1655); succinate dehydrogenase iron-sulfur subunit: frdB (HKBT1_1656); succinate dehydrogenase subunit C: frdC (HKBT1_1657).
- Butanal => Butanoyl-CoA. Butanal + CoA + NAD+ <=> Butanoyl-CoA + NADH + H+ (R01172, EC 1.2.1.10). Catalysed by acetaldehyde dehydrogenase: HKBT1_3736.
- Crotonoyl-CoA <=> (S)-3-Hydroxybutanoyl-CoA. (S)-3-Hydroxybutanoyl-CoA <=> Crotonoyl-CoA + H2O (R03026, EC 4.2.1.17). Catalysed by enoyl-CoA hydratase: echA8 (HKBT1_1131), echA12 (HKBT1_1568), echA14 (HKBT1_2624), echA17 (HKBT1_3194); 3-hydroxyacyl-CoA dehydrogenase / enoyl-CoA hydratase / 3-hydroxybutyryl-CoA epimerase: fadB (HKBT1_0903).
- (S)-3-Hydroxybutanoyl-CoA <=> Acetoacetyl-CoA. (S)-3-Hydroxybutanoyl-CoA + NAD+ <=> Acetoacetyl-CoA + NADH + H+ (R01975, EC 1.1.1.35). Catalysed by 3-hydroxyacyl-CoA dehydrogenase / enoyl-CoA hydratase / 3-hydroxybutyryl-CoA epimerase: fadB.
- (S)-3-Hydroxybutanoyl-CoA <=> Acetoacetyl-CoA. (S)-3-Hydroxybutanoyl-CoA + NADP+ <=> Acetoacetyl-CoA + NADPH + H+ (R01976, EC 1.1.1.157). Catalysed by 3-hydroxybutyryl-CoA dehydrogenase: HKBT1_0486, fadB3 (HKBT1_1807).
- (S)-3-Hydroxybutanoyl-CoA <=> (R)-3-Hydroxybutanoyl-CoA (R03276, EC 5.1.2.3). Catalysed by 3-hydroxyacyl-CoA dehydrogenase / enoyl-CoA hydratase / 3-hydroxybutyryl-CoA epimerase: fadB.

Modules complete in this genome
- GABA (gamma-Aminobutyrate) shunt (M00027)
